# De Novo Triacylglycerol Biosynthesis TG(20:4(5Z,8Z,11Z,14Z)/24:0/22:5(7Z,10Z,13Z,16Z,19Z)) (SMP0024785, PW025660)

Organism: Homo sapiens
Category: Metabolite Pathway / Metabolic

## Description
A triglyceride (TG, triacylglycerol, TAG, or triacylglyceride) is an ester derived from glycerol and three fatty acids. Triglycerides are the main constituents of body fat in humans and other animals, as well as vegetable fat. They are also present in the blood to enable the bidirectional transference of adipose fat and blood glucose from the liver, and are a major component of human skin oils. (Wikipedia) De novo biosynthesis of triglycerides is also known as the phosphatidic acid pathway, and it is mainly associated with the liver and adipose tissue. All membrane-localized enzymes are coloured dark green in the image. First, dihydroxyacetone phosphate (or glycerone phosphate) from glycolysis is used by the cytosolic enzyme glycerol-3-phosphate dehydrogenase [NAD(+)] to synthesize sn-glycerol 3-phosphate. Second, the mitochondrial outer membrane enzyme glycerol-3-phosphate acyltransferase esterifies an acyl-group to the sn-1 position of sn-glycerol 3-phosphate to form 1-acyl-sn-glycerol 3-phosphate (lysophosphatidic acid or LPA). The next three steps are localized to the endoplasmic reticulum membrane. The enzyme 1-acyl-sn-glycerol-3-phosphate acyltransferase converts LPA into phosphatidic acid (1,2-diacyl-sn-glycerol 3-phosphate) by esterifying an acyl-group to the sn-2 position of the glycerol backbone. Next, magnesium-dependent phosphatidate phosphatase catalyzes the conversion of phosphatidic acid into diacylglycerol. Last, the enzyme diacylglycerol O-acyltransferase synthesizes triacylglycerol from diacylglycerol and a fatty acyl-CoA.

## Reactions and transport
1. NADH + Dihydroxyacetone phosphate + Hydrogen Ion => NAD + Glycerol 3-phosphate; enzyme: Glycerol-3-phosphate dehydrogenase [NAD(+)], cytoplasmic (GPD1)
2. Arachidonyl-CoA + Glycerol 3-phosphate => Coenzyme A + LPA(20:4(5Z,8Z,11Z,14Z)/0:0); enzyme: Glycerol-3-phosphate acyltransferase 1, mitochondrial (GPAM)
3. Tetracosanoyl-CoA + LPA(20:4(5Z,8Z,11Z,14Z)/0:0) => Coenzyme A + PA(20:4(5Z,8Z,11Z,14Z)/24:0); enzyme: 1-acyl-sn-glycerol-3-phosphate acyltransferase alpha (AGPAT1)
4. Water + PA(20:4(5Z,8Z,11Z,14Z)/24:0) => DG(20:4(5Z,8Z,11Z,14Z)/24:0/0:0) + Phosphate; enzyme: Phosphatidate phosphatase LPIN1 (LPIN1)
5. Clupanodonoyl-CoA + DG(20:4(5Z,8Z,11Z,14Z)/24:0/0:0) => Coenzyme A + TG(20:4(5Z,8Z,11Z,14Z)/24:0/22:5(7Z,10Z,13Z,16Z,19Z)); enzyme: Diacylglycerol O-acyltransferase 1 (DGAT1)

## Linked pathways
Glycolysis via Dihydroxyacetone phosphate

## Proteins
Glycerol-3-phosphate acyltransferase 1, mitochondrial (GPAM, Q9HCL2); Glycerol-3-phosphate dehydrogenase [NAD(+)], cytoplasmic (GPD1, P21695); 1-acyl-sn-glycerol-3-phosphate acyltransferase alpha (AGPAT1, Q99943); Diacylglycerol O-acyltransferase 1 (DGAT1, O75907); Phosphatidate phosphatase LPIN1 (LPIN1, Q14693)

## Metabolites
Arachidonyl-CoA; Clupanodonoyl-CoA; Coenzyme A; DG(20:4(5Z,8Z,11Z,14Z)/24:0/0:0); Dihydroxyacetone phosphate; Glycerol 3-phosphate; Hydrogen Ion; LPA(20:4(5Z,8Z,11Z,14Z)/0:0); NAD; NADH; PA(20:4(5Z,8Z,11Z,14Z)/24:0); Phosphate; TG(20:4(5Z,8Z,11Z,14Z)/24:0/22:5(7Z,10Z,13Z,16Z,19Z)); Tetracosanoyl-CoA; Water

## References
PMID 18238778, PMID 21873652, PMID 16214399, PMID 8944226, PMID 24549054, PMID 7772607, PMID 14702039, PMID 17974005